One subsystem of Path2Models BMID000000142101, a genome-scale metabolic model of Chlamydia psittaci 01DC11: 1 reaction and 1 gene.
The model assigns no subsystems; reactions are grouped by the KEGG pathway of their KEGG reaction, so a group may be only a fragment of its pathway. Arrows are two-way because the pipeline did not curate directions.

reaction | equation | compartment | EC | gene rule | PMID
Toluene,NADPH:oxogen oxidoreductase (3-hydroxylating) | H2O + 3-phenylphenol + NADP(+) <=> H(+) + dioxygen + NADPH + toluene | intracellular | 1.14.13.- | CPS0A_1053 | -

Subsystem: Toluene degradation